Fructose and mannose metabolism in Latilactobacillus sakei
Subsystem of Lactobacillus sakei strain RI-499 (Tjmoutinho/Lactobacillus), a genome-scale metabolic model of Latilactobacillus sakei. It holds 7 reactions and 7 genes.
The model file names no subsystems; reactions are grouped by the subsystem or pathway that their identifiers have in BiGG, VMH, KEGG or MetaCyc, so a group may be only a fragment of its pathway.

1. ATP:6-deoxy-L-galactose 1-phosphotransferase, EC 2.7.1.52
   ATP + L-Fucose <=> ADP + H+ + L-Fucose 1-phosphate  (cytosol)
   Genes: 1599__SBML_DOT@SBML_DOT__peg_._1071

2. ATP:D-fructose 1-phosphotransferase, EC 2.7.1.3
   ATP + D-Fructose <=> ADP + H+ + D-fructose-1-phosphate  (cytosol)
   Genes: 1599__SBML_DOT@SBML_DOT__peg_._908

3. ATP:D-fructose-1-phosphate 6-phosphotransferase, EC 2.7.1.56
   ATP + D-fructose-1-phosphate <=> ADP + H+ + D-fructose-1,6-bisphosphate  (cytosol)
   Genes: 1599__SBML_DOT@SBML_DOT__peg_._1071 or 1599__SBML_DOT@SBML_DOT__peg_._1722

4. D-Fructose 1-phosphate D-glyceraldehyde-3-phosphate-lyase, EC 4.1.2.13
   D-fructose-1-phosphate <=> Glycerone-phosphate + D-Glyceraldehyde  (cytosol)
   Genes: 1599__SBML_DOT@SBML_DOT__peg_._448

5. L-Rhamnulose-1-phosphate lactaldehyde-lyase, EC 4.1.2.19
   L-Rhamnulose 1-phosphate <=> Glycerone-phosphate + L-Lactaldehyde  (cytosol)
   Genes: 1599__SBML_DOT@SBML_DOT__peg_._566

6. ATP:D-glyceraldehyde 3-phosphotransferase, EC 2.7.1.28
   ATP + D-Glyceraldehyde <=> ADP + H+ + Glyceraldehyde3-phosphate  (cytosol)
   Genes: 1599__SBML_DOT@SBML_DOT__peg_._1775

7. D-Mannose 6-phosphate 1,6-phosphomutase, EC 5.4.2.8
   D-mannose-6-phosphate <=> D-Mannose1-phosphate  (cytosol)
   Genes: 1599__SBML_DOT@SBML_DOT__peg_._1592

Genes: 1599__SBML_DOT@SBML_DOT__peg_._1775, 1599__SBML_DOT@SBML_DOT__peg_._1071, 1599__SBML_DOT@SBML_DOT__peg_._1722, 1599__SBML_DOT@SBML_DOT__peg_._908, 1599__SBML_DOT@SBML_DOT__peg_._448, 1599__SBML_DOT@SBML_DOT__peg_._566, 1599__SBML_DOT@SBML_DOT__peg_._1592